213810.4 (emmamglass/ProbioticsAndWomensHealth): Arginine and proline metabolism
Organism: Ruminococcus champanellensis 18P13 = JCM 17042
20 reactions and 19 genes.
The model file names no subsystems; reactions are grouped by the subsystem or pathway that their identifiers have in BiGG, VMH, KEGG or MetaCyc, so a group may be only a fragment of its pathway.
Identifiers like lagg:B0E33_10030 are KEGG genes, often of other species, which seem to stand in for this genome's matching genes.

reaction | equation | compartment | EC | gene rule | PMID
4-Guanidinobutanamide amidohydrolase | 4-Guanidinobutanamide + H2O → 4-Guanidinobutanoate + NH3 | cytosol | 3.5.1.4 | lagg:B0E33_10030 | -
2-N-acetyl-L-ornithine:2-oxoglutarate 5-aminotransferase | N-Acetylornithine + 2-Oxoglutarate ⇌ 2-Acetamido-5-oxopentanoate + L-Glutamate | cytosol | 2.6.1.11 | rch:RUM_23470 | -
Amino-Acid N-Acetyltransferase | Acetyl-CoA + L-Glutamate → N-Acetyl-L-glutamate + CoA + H+ | cytosol | 2.3.1.1 | vbc:C5Q97_11410 or rch:RUM_16170 or rch:RUM_23450 | -
ACETYLGLUTKIN-RXN | ATP + N-Acetyl-L-glutamate ⇌ ADP + n-acetylglutamyl-phosphate | cytosol | 2.7.2.8 | rch:RUM_23460 | -
N-Acetyl-G-Glutamyl-Phosphate Reductase, Irreversible, Mitochondrial | n-acetylglutamyl-phosphate + NADPH + H+ ⇌ NADP + Phosphate + 2-Acetamido-5-oxopentanoate | cytosol | 1.2.1.38 | rch:RUM_23440 | -
2-N-acetyl-L-ornithine:L-glutamate N-acetyltransferase | L-Glutamate + N-Acetylornithine ⇌ Ornithine + N-Acetyl-L-glutamate | cytosol | 2.3.1.35 | rch:RUM_23450 | -
Carbamoyl-phosphate:L-ornithine carbamoyltransferase | Ornithine + Carbamoylphosphate → Phosphate + H+ + Citrulline | cytosol | 2.1.3.3 | rch:RUM_23490 | -
ATP-L-glutamate 5-phosphotransferase | ATP + L-Glutamate ⇌ ADP + L-Glutamyl 5-phosphate | cytosol | 2.7.2.11 | ral:Rumal_2954 | -
Glutamate-5-Semialdehyde Dehydrogenase, Glyoxysome | L-Glutamyl 5-phosphate + NADPH + H+ → L-Glutamate5-semialdehyde + NADP + Phosphate | cytosol | 1.2.1.41 | rch:RUM_00210 | -
1-pyrroline-5-carboxylate reductase | L-Proline + NADP ⇌ 1-Pyrroline-5-carboxylate + NADPH + 2 H+ | cytosol | 1.5.1.2 | rch:RUM_16700 | -
1-pyrroline-5-carboxylate reductase | NAD + L-Proline ⇌ NADH + 2 H+ + 1-Pyrroline-5-carboxylate | cytosol | 1.5.1.2 | rch:RUM_16700 | -
HPROa | trans-4-Hydroxy-L-proline + NAD ⇌ 3-Hydroxy-L-1-pyrroline-5-carboxylate + NADH + 2 H+ | cytosol | 1.5.1.2 | rch:RUM_16700 | -
L-hydroxyproline dehydrogenase (NADP) | NADP + trans-4-Hydroxy-L-proline ⇌ NADPH + 2 H+ + 3-Hydroxy-L-1-pyrroline-5-carboxylate | cytosol | 1.5.1.2 | rch:RUM_16700 | -
Creatinine iminohydrolase | Creatinine + H2O + H+ ⇌ N-Methylhydantoin + NH3 | cytosol | 3.5.4.1, 3.5.4.21 | loki:Lokiarch_40350 | -
rxn05124 | gamma-L-Glutamylputrescine + H2O + O2 → gamma-glutamyl-gamma-butyraldehyde + NH3 + H2O2 | cytosol | 1.4.3.-, 1.4.3.M3 | btt:HD73_0482 or pmos:O165_001895 | -
ARGDC | L-Arginine + H+ ⇌ CO2 + Agmatine | cytosol | 4.1.1.19 | rch:RUM_16830 or rch:RUM_22810 | -
Agmatinase | Agmatine + H2O → Urea + Putrescine | cytosol | 3.5.3.11 | rch:RUM_16850 | -
Acetyl-Coa:Putrescine N-Acetyltransferase | Acetyl-CoA + Putrescine → N-Acetylputrescine + CoA + H+ | cytosol | 2.3.1.57 | bjs:MY9_2635 | -
carboxyspermidine carboxy-lyase (spermidine-forming) | (2S)-2-amino-5-[(3-aminopropyl)amino]pentanoate + H+ → CO2 + Spermidine | cytosol | 4.1.1.-, 4.1.1.96 | rch:RUM_16870 | -
carboxynorspermidine carboxy-lyase (norspermidine-forming) | (2S)-2-amino-4-[(3-aminopropyl)amino]butanoate + H+ → Bis(3-aminopropyl)amine + CO2 | cytosol | 4.1.1.-, 4.1.1.96 | rch:RUM_16870 | -